Path2Models BMID000000141111: Butanoate metabolism
Organism: Zunongwangia profunda (strain DSM 18752 / CCTCC AB 206139 / SM-A87)
13 reactions and 23 genes.
The model assigns no subsystems; reactions are grouped by the KEGG pathway of their KEGG reaction, so a group may be only a fragment of its pathway. Arrows are two-way because the pipeline did not curate directions.

- acetoacetate + succinyl-CoA(5-) ⇌ acetoacetyl-CoA(4-) + succinate(2-) in the intracellular. succinyl-CoA:acetoacetate CoA-transferase (EC 2.8.3.5), encoded by ZPR_RS00460 [ZPR_0093] or ZPR_RS00470 [ZPR_0095]. KEGG R00410.
- H(+) + NADH(2-) + acetoacetyl-CoA(4-) ⇌ (S)-3-hydroxybutanoyl-CoA(4-) + NAD(+) in the intracellular. (S)-3-Hydroxybutanoyl-CoA:NAD+ oxidoreductase (EC 1.1.1.157, 1.1.1.211, 1.1.1.35), encoded by ZPR_RS11725 [ZPR_2469] or ZPR_RS15310 [ZPR_3230]. KEGG R01975.
- H(+) + acetoacetyl-CoA(4-) + NADPH ⇌ (S)-3-hydroxybutanoyl-CoA(4-) + NADP(+) in the intracellular. (S)-3-Hydroxybutanoyl-CoA:NADP+ oxidoreductase (EC 1.1.1.157, 1.1.1.35), encoded by ZPR_RS15310 [ZPR_3230] or ZPR_RS11725 [ZPR_2469]. KEGG R01976.
- H2O + crotonoyl-CoA(4-) ⇌ (S)-3-hydroxybutanoyl-CoA(4-) in the intracellular. (S)-3-Hydroxybutanoyl-CoA hydro-lyase (EC 4.2.1.-, 4.2.1.116, 4.2.1.17, 4.2.1.55), encoded by ZPR_RS00590 [ZPR_0120]. KEGG R03026.
- 2 H(+) + succinate(2-) + NADPH ⇌ 4-oxobutanoate + H2O + NADP(+) in the intracellular. Succinate-semialdehyde:NADP+ oxidoreductase (EC 1.2.1.16, 1.2.1.79), encoded by ZPR_RS12350 [ZPR_2602] or ZPR_RS14635 [ZPR_3088]. KEGG R00714.
- 2 H(+) + NADH(2-) + succinate(2-) ⇌ 4-oxobutanoate + H2O + NAD(+) in the intracellular. Succinate-semialdehyde:NAD+ oxidoreductase (EC 1.2.1.16, 1.2.1.24), encoded by ZPR_RS12350 [ZPR_2602] or ZPR_RS14635 [ZPR_3088]. KEGG R00713.
- CoA + acetoacetyl-CoA(4-) ⇌ 2 acetyl-CoA(4-) in the intracellular. Acetyl-CoA:acetyl-CoA C-acetyltransferase (EC 2.3.1.16, 2.3.1.9), encoded by ZPR_RS12320 [ZPR_2596]. KEGG R00238.
- acetoacetate + acetyl-CoA(4-) ⇌ (3S)-3-hydroxy-3-methylglutaryl-CoA(5-) in the intracellular. (S)-3-hydroxy-3-methylglutaryl-CoA acetoacetate-lyase (acetyl-CoA-forming) (EC 4.1.3.4), encoded by ZPR_RS04150 [ZPR_0863]. KEGG R01360.
- CoA + pyruvate ⇌ acetyl-CoA(4-) + formate in the intracellular. Acetyl-CoA:formate C-acetyltransferase (EC 1.97.1.4, 2.3.1.54), encoded by aceE [ZPR_0631] or ZPR_RS03040 [ZPR_0632] or lpdA [ZPR_0633] or lpdA [ZPR_1874] or lpdA [ZPR_2851] or ZPR_RS17320 [ZPR_3658] or ZPR_RS18575 [ZPR_3923] or pdhA [ZPR_3924] or lpdA [ZPR_4064]. KEGG R00212.
- H(+) + CO(2) + reduced ferredoxin + acetyl-CoA(4-) ⇌ CoA + oxidized ferredoxin + pyruvate in the intracellular. pyruvate:ferredoxin 2-oxidoreductase (CoA-acetylating) (EC 1.2.7.-, 1.2.7.1), encoded by aceE [ZPR_0631] or ZPR_RS03040 [ZPR_0632] or lpdA [ZPR_0633] or lpdA [ZPR_1874] or lpdA [ZPR_2851] or ZPR_RS17320 [ZPR_3658] or ZPR_RS18575 [ZPR_3923] or pdhA [ZPR_3924] or lpdA [ZPR_4064]. KEGG R01196.
- H(+) + 2 pyruvate ⇌ CO(2) + 2-acetyllactate in the intracellular. pyruvate:pyruvate acetaldehydetransferase (decarboxylating) (EC 2.2.1.6, 4.1.3.18), encoded by ilvN [ZPR_2801] or ilvB [ZPR_2802]. KEGG R00006, R00226.
- succinate(2-) + Ubiquinone ⇌ Ubiquinol + fumarate(2-) in the intracellular. Succinate:ubiquinone oxidoreductase (EC 1.3.5.1), encoded by ZPR_RS01125 [ZPR_0230] or ZPR_RS01130 [ZPR_0231] or ZPR_RS01135 [ZPR_0232] or ZPR_RS06480 [ZPR_1358] or ZPR_RS06485 [ZPR_1359] or ZPR_RS06490 [ZPR_1360]. KEGG R02164.
- H2O + crotonoyl-CoA(4-) ⇌ (R)-3-hydroxybutanoyl-CoA(4-) in the intracellular. (3R)-3-Hydroxybutanoyl-CoA hydro-lyase (EC 1.1.1.36, 4.2.1.55), encoded by ZPR_RS00590 [ZPR_0120]. KEGG R03027.